SRR9206234.asm1 (Gibbons-Lab/2021_microbiome_course_data): Galactose metabolism
Organism: an organism or community that the file does not name
5 reactions and 4 genes.
The model file names no subsystems; reactions are grouped by the subsystem or pathway that their identifiers have in BiGG, VMH, KEGG or MetaCyc, so a group may be only a fragment of its pathway.

1. Galactose-6-phosphate isomerase
   D-Galactose 6-phosphate <-> D-Tagatose 6-phosphate  (cytosol)
   Genes: k141_22_19
   MetaNetX MNXR99928

2. CT6PT
   CTP + D-Tagatose 6-phosphate -> CDP + H+ + D-Tagatose 1,6-biphosphate  (cytosol)
   Genes: k141_89_297

3. UT6PT
   D-Tagatose 6-phosphate + UTP -> H+ + D-Tagatose 1,6-biphosphate + UDP  (cytosol)
   Genes: k141_89_297

4. Aldose 1-epimerase (galactose), EC 5.1.3.3
   Beta D-Galactose -> D-Galactose  (cytosol)
   Genes: k141_47_52
   Rhea 28675, 28676; MetaNetX MNXR99987

5. Raffinose galactohydrolase, EC 3.2.1.22
   H2O + Raffinose -> D-Galactose + Sucrose  (cytosol)
   Genes: k141_78_79
   KEGG R01103, R06070; MetaNetX MNXR103419